Pathway: Metabolic pathways - Deinococcus aquaticus (part 2 of 7)
KEGG pathway daqu01100
Organism: Deinococcus aquaticus (Prokaryotes > Bacteria > Deinococcota > Deinococcus)
The steps and any description are KEGG's general ones. This genome's genes are matched to them by orthology.

[Deoxyribonucleotide biosynthesis, ADP/GDP/CDP/UDP => dATP/dGTP/dCTP/dUTP (module M00053, complete in this genome)]
5. New starting compound: CDP <=> dCDP. dCDP + Thioredoxin disulfide + H2O <=> Thioredoxin + CDP (R02024, EC 1.17.4.1). Catalysed by ribonucleoside-diphosphate reductase alpha chain: M8445_07320, nrdE; ribonucleoside-diphosphate reductase beta chain: M8445_11255.
6. dCDP <=> dCTP. ATP + dCDP <=> ADP + dCTP (R02326, EC 2.7.4.6). Catalysed by nucleoside-diphosphate kinase: ndk.
7. New starting compound: UDP <=> dUDP. dUDP + Thioredoxin disulfide + H2O <=> Thioredoxin + UDP (R02018, EC 1.17.4.1). Catalysed by ribonucleoside-diphosphate reductase alpha chain: M8445_07320, nrdE; ribonucleoside-diphosphate reductase beta chain: M8445_11255.
8. dUDP <=> dUTP. ATP + dUDP <=> ADP + dUTP (R02331, EC 2.7.4.6). Catalysed by nucleoside-diphosphate kinase: ndk.

[Gluconeogenesis, oxaloacetate => fructose-6P (module M00003, complete in this genome)]
1. Oxaloacetate <=> Phosphoenolpyruvate. ATP + Oxaloacetate <=> ADP + Phosphoenolpyruvate + CO2 (R00341, EC 4.1.1.49). Catalysed by phosphoenolpyruvate carboxykinase (ATP): pckA (M8445_12030).
2. Phosphoenolpyruvate <=> 2-Phospho-D-glycerate. Reaction R00658 (eno), as in step 9 of module M00001.
3. 2-Phospho-D-glycerate <=> 3-Phospho-D-glycerate. Reaction R01518 (M8445_04095, M8445_12205, M8445_14475, M8445_04145), as in step 8 of module M00001.
4. 3-Phospho-D-glycerate <=> 3-Phospho-D-glyceroyl phosphate. Reaction R01512 (M8445_12895), as in step 7 of module M00001.
5. 3-Phospho-D-glyceroyl phosphate <=> D-Glyceraldehyde 3-phosphate. Reaction R01061 (gap), as in step 6 of module M00001.
6. D-Glyceraldehyde 3-phosphate <=> Glycerone phosphate. Reaction R01015 (tpiA), as in step 5 of module M00001.
7. Glycerone phosphate + D-Glyceraldehyde 3-phosphate <=> D-Fructose 1,6-bisphosphate. Reaction R01068 (fba), as in step 4 of module M00001.
8. D-Fructose 1,6-bisphosphate <=> D-Fructose 6-phosphate. D-Fructose 1,6-bisphosphate + H2O <=> D-Fructose 6-phosphate + Orthophosphate (R00762, EC 3.1.3.11). Catalysed by fructose-1,6-bisphosphatase II: glpX (M8445_08475).

[PreQ1 biosynthesis, GTP => 7-Aminomethyl-7-deazaguanine (module M00988, complete in this genome)]
1. GTP <=> Formamidopyrimidine nucleoside triphosphate. GTP + H2O <=> Formamidopyrimidine nucleoside triphosphate (R00428, EC 3.5.4.16). Catalysed by GTP cyclohydrolase IA: folE (M8445_02700).
2. Formamidopyrimidine nucleoside triphosphate <=> 2,5-Diaminopyrimidine nucleoside triphosphate. Formamidopyrimidine nucleoside triphosphate + H2O <=> 2,5-Diaminopyrimidine nucleoside triphosphate + Formate (R05046, EC 3.5.4.16). Catalysed by GTP cyclohydrolase IA: folE.
3. 2,5-Diaminopyrimidine nucleoside triphosphate <=> 2,5-Diamino-6-(5'-triphosphoryl-3',4'-trihydroxy-2'-oxopentyl)-amino-4-oxopyrimidine (R05048, EC 3.5.4.16). Catalysed by GTP cyclohydrolase IA: folE.
4. 2,5-Diamino-6-(5'-triphosphoryl-3',4'-trihydroxy-2'-oxopentyl)-amino-4-oxopyrimidine <=> 7,8-Dihydroneopterin 3'-triphosphate. 7,8-Dihydroneopterin 3'-triphosphate + H2O <=> 2,5-Diamino-6-(5'-triphosphoryl-3',4'-trihydroxy-2'-oxopentyl)-amino-4-oxopyrimidine (R04639, EC 3.5.4.16). Catalysed by GTP cyclohydrolase IA: folE.
5. 7,8-Dihydroneopterin 3'-triphosphate <=> 6-Carboxy-5,6,7,8-tetrahydropterin. 7,8-Dihydroneopterin 3'-triphosphate + H2O <=> 6-Carboxy-5,6,7,8-tetrahydropterin + Acetaldehyde + Triphosphate (R09959, EC 4.1.2.50). Catalysed by 6-pyruvoyltetrahydropterin/6-carboxytetrahydropterin synthase: M8445_05265.
6. 6-Carboxy-5,6,7,8-tetrahydropterin <=> 7-Carboxy-7-carbaguanine. 6-Carboxy-5,6,7,8-tetrahydropterin <=> 7-Carboxy-7-carbaguanine + Ammonia (R10002, EC 4.3.99.3). Catalysed by 7-carboxy-7-deazaguanine synthase: M8445_05260.
7. 7-Carboxy-7-carbaguanine <=> 7-Cyano-7-carbaguanine. 2 ATP + Ammonia + 7-Carboxy-7-carbaguanine <=> 2 AMP + 2 Diphosphate + 7-Cyano-7-carbaguanine (R09978, EC 6.3.4.20). Catalysed by 7-cyano-7-deazaguanine synthase: queC (M8445_05255).
8. 7-Cyano-7-carbaguanine <=> 7-Aminomethyl-7-carbaguanine. 7-Aminomethyl-7-carbaguanine + 2 NADP+ <=> 7-Cyano-7-carbaguanine + 2 NADPH + 2 H+ (R07605, EC 1.7.1.13). Catalysed by 7-cyano-7-deazaguanine reductase: queF (M8445_05270).

[UDP-MurNAc biosynthesis, Fru-6P => UDP-MurNAc (module M00995, complete in this genome)]
1. D-Fructose 6-phosphate <=> D-Glucosamine 6-phosphate. L-Glutamine + D-Fructose 6-phosphate <=> L-Glutamate + D-Glucosamine 6-phosphate (R00768, EC 2.6.1.16). Catalysed by glutamine---fructose-6-phosphate transaminase (isomerizing): glmS (M8445_03965), M8445_16065.
2. D-Glucosamine 6-phosphate <=> alpha-D-Glucosamine 1-phosphate. alpha-D-Glucosamine 1-phosphate <=> D-Glucosamine 6-phosphate (R02060, EC 5.4.2.10). Catalysed by phosphoglucosamine mutase: glmM (M8445_14405).
3. alpha-D-Glucosamine 1-phosphate <=> N-Acetyl-alpha-D-glucosamine 1-phosphate. Acetyl-CoA + alpha-D-Glucosamine 1-phosphate <=> CoA + N-Acetyl-alpha-D-glucosamine 1-phosphate (R05332, EC 2.3.1.157). Catalysed by bifunctional UDP-N-acetylglucosamine pyrophosphorylase / glucosamine-1-phosphate N-acetyltransferase: glmU (M8445_08540).
4. N-Acetyl-alpha-D-glucosamine 1-phosphate <=> UDP-N-acetyl-alpha-D-glucosamine. UTP + N-Acetyl-alpha-D-glucosamine 1-phosphate <=> Diphosphate + UDP-N-acetyl-alpha-D-glucosamine (R00416, EC 2.7.7.23). Catalysed by bifunctional UDP-N-acetylglucosamine pyrophosphorylase / glucosamine-1-phosphate N-acetyltransferase: glmU.
5. UDP-N-acetyl-alpha-D-glucosamine <=> UDP-N-acetyl-3-(1-carboxyvinyl)-D-glucosamine. Phosphoenolpyruvate + UDP-N-acetyl-alpha-D-glucosamine <=> UDP-N-acetyl-3-(1-carboxyvinyl)-D-glucosamine + Orthophosphate (R00660, EC 2.5.1.7). Catalysed by UDP-N-acetylglucosamine 1-carboxyvinyltransferase: murA (M8445_02610).
6. UDP-N-acetyl-3-(1-carboxyvinyl)-D-glucosamine <=> UDP-N-acetylmuramate. UDP-N-acetylmuramate + NAD+ <=> UDP-N-acetyl-3-(1-carboxyvinyl)-D-glucosamine + NADH + H+ (R03191, EC 1.3.1.98). Catalysed by UDP-N-acetylmuramate dehydrogenase: M8445_13135. Alternatively: UDP-N-acetylmuramate + NADP+ <=> UDP-N-acetyl-3-(1-carboxyvinyl)-D-glucosamine + NADPH + H+ (R03192, EC 1.3.1.98). Catalysed by UDP-N-acetylmuramate dehydrogenase: M8445_13135.

[Shikimate pathway, phosphoenolpyruvate + erythrose-4P => chorismate (module M00022, complete in this genome)]
1. Phosphoenolpyruvate + D-Erythrose 4-phosphate <=> 2-Dehydro-3-deoxy-D-arabino-heptonate 7-phosphate. Phosphoenolpyruvate + D-Erythrose 4-phosphate + H2O <=> 2-Dehydro-3-deoxy-D-arabino-heptonate 7-phosphate + Orthophosphate (R01826, EC 2.5.1.54). Catalysed by 3-deoxy-7-phosphoheptulonate synthase: M8445_00850; 3-deoxy-7-phosphoheptulonate synthase / chorismate mutase: M8445_09800.
2. 2-Dehydro-3-deoxy-D-arabino-heptonate 7-phosphate <=> 3-Dehydroquinate. 2-Dehydro-3-deoxy-D-arabino-heptonate 7-phosphate <=> 3-Dehydroquinate + Orthophosphate (R03083, EC 4.2.3.4). Catalysed by 3-dehydroquinate synthase: aroB (M8445_09950).
3. 3-Dehydroquinate <=> 3-Dehydroshikimate. 3-Dehydroquinate <=> 3-Dehydroshikimate + H2O (R03084, EC 4.2.1.10). Catalysed by 3-dehydroquinate dehydratase II: aroQ (M8445_09945).
4. 3-Dehydroshikimate <=> Shikimate. Reaction R02413. No gene is listed for this step.
5. Shikimate <=> Shikimate 3-phosphate. ATP + Shikimate <=> ADP + Shikimate 3-phosphate (R02412, EC 2.7.1.71). Catalysed by shikimate kinase: M8445_09955.
6. Shikimate 3-phosphate <=> 5-O-(1-Carboxyvinyl)-3-phosphoshikimate. Phosphoenolpyruvate + Shikimate 3-phosphate <=> Orthophosphate + 5-O-(1-Carboxyvinyl)-3-phosphoshikimate (R03460, EC 2.5.1.19). Catalysed by 3-phosphoshikimate 1-carboxyvinyltransferase: aroA (M8445_09375).
7. 5-O-(1-Carboxyvinyl)-3-phosphoshikimate <=> Chorismate. 5-O-(1-Carboxyvinyl)-3-phosphoshikimate <=> Chorismate + Orthophosphate (R01714, EC 4.2.3.5). Catalysed by chorismate synthase: aroC (M8445_09960).

[Tryptophan biosynthesis, chorismate => tryptophan (module M00023, complete in this genome)]
1. Chorismate <=> Anthranilate. Chorismate + Ammonia <=> Anthranilate + Pyruvate + H2O (R00985, EC 4.1.3.27). Catalysed by anthranilate synthase component I: trpE (M8445_09395); anthranilate synthase component II: M8445_09400. Alternatively: Chorismate + L-Glutamine <=> Anthranilate + Pyruvate + L-Glutamate (R00986, EC 4.1.3.27). Catalysed by anthranilate synthase component I: trpE; anthranilate synthase component II: M8445_09400.
2. Anthranilate <=> N-(5-Phospho-D-ribosyl)anthranilate. N-(5-Phospho-D-ribosyl)anthranilate + Diphosphate <=> Anthranilate + 5-Phospho-alpha-D-ribose 1-diphosphate (R01073, EC 2.4.2.18). Catalysed by anthranilate phosphoribosyltransferase: trpD (M8445_09405).
3. N-(5-Phospho-D-ribosyl)anthranilate <=> 1-(2-Carboxyphenylamino)-1-deoxy-D-ribulose 5-phosphate (R03509, EC 5.3.1.24). Catalysed by phosphoribosylanthranilate isomerase: M8445_04370.
4. 1-(2-Carboxyphenylamino)-1-deoxy-D-ribulose 5-phosphate <=> Indoleglycerol phosphate. 1-(2-Carboxyphenylamino)-1-deoxy-D-ribulose 5-phosphate <=> Indoleglycerol phosphate + CO2 + H2O (R03508, EC 4.1.1.48). Catalysed by indole-3-glycerol phosphate synthase: trpC (M8445_11490).
5. Indoleglycerol phosphate <=> L-Tryptophan. L-Serine + Indoleglycerol phosphate <=> L-Tryptophan + D-Glyceraldehyde 3-phosphate + H2O (R02722, EC 4.2.1.20). Catalysed by tryptophan synthase alpha chain: trpA (M8445_12095); tryptophan synthase beta chain: trpB (M8445_12090).

[Pyrimidine degradation, uracil => beta-alanine, thymine => 3-aminoisobutanoate (module M00046, complete in this genome)]
1. Uracil <=> 5,6-Dihydrouracil. 5,6-Dihydrouracil + NAD+ <=> Uracil + NADH + H+ (R00977, EC 1.3.1.1). Catalysed by dihydropyrimidine dehydrogenase (NAD+) subunit PreT: M8445_15470; dihydropyrimidine dehydrogenase (NAD+) subunit PreA: preA (M8445_15465).
2. 5,6-Dihydrouracil <=> 3-Ureidopropionate. 5,6-Dihydrouracil + H2O <=> 3-Ureidopropionate (R02269, EC 3.5.2.2). Catalysed by dihydropyrimidinase: hydA (M8445_15455).
3. 3-Ureidopropionate <=> beta-Alanine. 3-Ureidopropionate + H2O <=> beta-Alanine + CO2 + Ammonia (R00905, EC 3.5.1.6). Catalysed by beta-ureidopropionase / N-carbamoyl-L-amino-acid hydrolase: M8445_15430.
4. New starting compound: Thymine <=> (R)-5,6-Dihydrothymine. (R)-5,6-Dihydrothymine + NAD+ <=> Thymine + NADH + H+ (R11026, EC 1.3.1.1). Catalysed by dihydropyrimidine dehydrogenase (NAD+) subunit PreT: M8445_15470; dihydropyrimidine dehydrogenase (NAD+) subunit PreA: preA.
5. (R)-5,6-Dihydrothymine <=> (R)-3-Ureidoisobutyrate. (R)-5,6-Dihydrothymine + H2O <=> (R)-3-Ureidoisobutyrate (R03055, EC 3.5.2.2). Catalysed by dihydropyrimidinase: hydA.
6. (R)-3-Ureidoisobutyrate <=> (R)-3-Amino-2-methylpropanoate. (R)-3-Ureidoisobutyrate + H2O <=> (R)-3-Amino-2-methylpropanoate + CO2 + Ammonia (R04666, EC 3.5.1.6). Catalysed by beta-ureidopropionase / N-carbamoyl-L-amino-acid hydrolase: M8445_15430.

[Glyoxylate cycle (module M00012, complete in this genome)]
1. Acetyl-CoA + Oxaloacetate <=> Citrate. Reaction R00351 (M8445_08850), as in step 1 of module M00009.
2. Citrate <=> cis-Aconitate. Reaction R01325 (acnA), as in step 2 of module M00009.
3. cis-Aconitate <=> Isocitrate. Reaction R01900 (acnA), as in step 2 of module M00009.
4. Isocitrate <=> Glyoxylate. Isocitrate <=> Succinate + Glyoxylate (R00479, EC 4.1.3.1). Catalysed by isocitrate/methylisocitrate lyase: aceA (M8445_13945).
5. Acetyl-CoA + Glyoxylate <=> (S)-Malate. (S)-Malate + CoA <=> Acetyl-CoA + H2O + Glyoxylate (R00472, EC 2.3.3.9). Catalysed by malate synthase: M8445_15945, aceB (M8445_15955).
6. (S)-Malate <=> Oxaloacetate. Reaction R00342 (M8445_02790), as in step 10 of module M00009.

[Threonine biosynthesis, aspartate => homoserine => threonine (module M00018, complete in this genome)]
1. L-Aspartate <=> 4-Phospho-L-aspartate. ATP + L-Aspartate <=> ADP + 4-Phospho-L-aspartate (R00480, EC 2.7.2.4). Catalysed by aspartate kinase: M8445_12910.
2. 4-Phospho-L-aspartate <=> L-Aspartate 4-semialdehyde. L-Aspartate 4-semialdehyde + Orthophosphate + NADP+ <=> 4-Phospho-L-aspartate + NADPH + H+ (R02291, EC 1.2.1.11). Catalysed by aspartate-semialdehyde dehydrogenase: M8445_01185.
3. L-Aspartate 4-semialdehyde <=> L-Homoserine. L-Homoserine + NAD+ <=> L-Aspartate 4-semialdehyde + NADH + H+ (R01773, EC 1.1.1.3). Catalysed by homoserine dehydrogenase: M8445_01435. Alternatively: L-Homoserine + NADP+ <=> L-Aspartate 4-semialdehyde + NADPH + H+ (R01775, EC 1.1.1.3). Catalysed by homoserine dehydrogenase: M8445_01435.
4. L-Homoserine <=> O-Phospho-L-homoserine. ATP + L-Homoserine <=> ADP + O-Phospho-L-homoserine (R01771, EC 2.7.1.39). Catalysed by homoserine kinase: thrB (M8445_05625).
5. O-Phospho-L-homoserine <=> L-Threonine. O-Phospho-L-homoserine + H2O <=> L-Threonine + Orthophosphate (R01466, EC 4.2.3.1). Catalysed by threonine synthase: thrC (M8445_05220).

[Lycopene biosynthesis, geranylgeranyl-PP => lycopene (module M00097, complete in this genome)]
1. Geranylgeranyl diphosphate <=> Prephytoene diphosphate. 2 Geranylgeranyl diphosphate <=> Diphosphate + Prephytoene diphosphate (R02065, EC 2.5.1.32). Catalysed by 15-cis-phytoene synthase: M8445_14920.
2. Prephytoene diphosphate <=> 15-cis-Phytoene. Prephytoene diphosphate <=> Diphosphate + 15-cis-Phytoene (R04218, EC 2.5.1.32). Catalysed by 15-cis-phytoene synthase: M8445_14920.
3. 15-cis-Phytoene <=> 15,9'-dicis-Phytofluene. Reaction R09653. No gene is listed for this step.
4. 15,9'-dicis-Phytofluene <=> 9,15,9'-tricis-zeta-Carotene. Reaction R09654. No gene is listed for this step.
5. 9,15,9'-tricis-zeta-Carotene <=> 9,9'-dicis-zeta-Carotene. Reaction R09655. No gene is listed for this step.
6. 9,9'-dicis-zeta-Carotene <=> 7,9,9'-tricis-Neurosporene. Reaction R09656. No gene is listed for this step.
7. 7,9,9'-tricis-Neurosporene <=> 7,9,7',9'-tetracis-Lycopene. Reaction R09658. No gene is listed for this step.
8. 7,9,7',9'-tetracis-Lycopene <=> Lycopene. Reaction R07512. No gene is listed for this step.
9. From the product of step 2: 15-cis-Phytoene <=> all-trans-Phytofluene. 15-cis-Phytoene + Acceptor <=> all-trans-Phytofluene + Reduced acceptor (R09692, EC 1.3.99.28, 1.3.99.29, 1.3.99.31). Catalysed by phytoene desaturase: crtI (M8445_14925).
10. all-trans-Phytofluene <=> all-trans-zeta-Carotene. all-trans-Phytofluene + Acceptor <=> all-trans-zeta-Carotene + Reduced acceptor (R04787, EC 1.3.99.28, 1.3.99.29, 1.3.99.31). Catalysed by phytoene desaturase: crtI.
11. all-trans-zeta-Carotene <=> all-trans-Neurosporene. all-trans-zeta-Carotene + Reduced acceptor + Oxygen <=> all-trans-Neurosporene + 2 H2O + Acceptor (R04798, EC 1.3.99.26, 1.3.99.28, 1.3.99.31). Catalysed by phytoene desaturase: crtI.
12. all-trans-Neurosporene <=> Lycopene. all-trans-Neurosporene + Reduced acceptor + Oxygen <=> Lycopene + Acceptor + 2 H2O (R04800, EC 1.3.99.26, 1.3.99.31). Catalysed by phytoene desaturase: crtI.

[Trehalose biosynthesis, D-glucose-1P => trehalose (module M00565, complete in this genome)]
1. D-Glucose 1-phosphate <=> ADP-glucose. ATP + D-Glucose 1-phosphate <=> Diphosphate + ADP-glucose (R00948, EC 2.7.7.27). Catalysed by glucose-1-phosphate adenylyltransferase: glgC (M8445_12785).
2. ADP-glucose <=> Amylose. ADP-glucose + Amylose <=> ADP + Amylose (R02421, EC 2.4.1.21). Catalysed by starch synthase: M8445_10120.
3. Amylose <=> Starch (R02110, EC 2.4.1.18). Catalysed by 1,4-alpha-glucan branching enzyme: M8445_09560.
4. Starch <=> Maltodextrin. Starch + n H2O <=> (n+1) Maltodextrin (R11261, EC 3.2.1.68). Catalysed by isoamylase: glgX (M8445_07690).
5. Maltodextrin <=> 1-alpha-D-[(1->4)-alpha-D-Glucosyl](n-1)-alpha-D-glucopyranoside (R01824, EC 5.4.99.15). Catalysed by (1->4)-alpha-D-glucan 1-alpha-D-glucosylmutase: treY (M8445_08690).
6. 1-alpha-D-[(1->4)-alpha-D-Glucosyl](n-1)-alpha-D-glucopyranoside <=> alpha,alpha-Trehalose. 1-alpha-D-[(1->4)-alpha-D-Glucosyl](n-1)-alpha-D-glucopyranoside + H2O <=> alpha,alpha-Trehalose + Maltodextrin (R11256, EC 3.2.1.141). Catalysed by maltooligosyltrehalose trehalohydrolase: treZ (M8445_08695).

[Adenine ribonucleotide degradation, AMP => Urate (module M00958, complete in this genome)]
1. AMP <=> IMP. Reaction R00181. No gene is listed for this step.
2. IMP <=> Inosine. IMP + H2O <=> Inosine + Orthophosphate (R01126, EC 3.1.3.5). Catalysed by 5'-nucleotidase: M8445_00735, M8445_10000; 5'/3'-nucleotidase: surE (M8445_04845).
3. From the substrate of step 1: AMP <=> Adenosine. AMP + H2O <=> Adenosine + Orthophosphate (R00183, EC 3.1.3.5). Catalysed by 5'-nucleotidase: M8445_00735, M8445_10000; 5'/3'-nucleotidase: surE.
4. Adenosine <=> Inosine. Adenosine + H2O <=> Inosine + Ammonia (R01560, EC 3.5.4.4). Catalysed by purine-nucleoside/S-methyl-5'-thioadenosine phosphorylase / adenosine deaminase: pgeF (M8445_06315).
5. Inosine <=> Hypoxanthine. Inosine + Orthophosphate <=> Hypoxanthine + alpha-D-Ribose 1-phosphate (R01863, EC 2.4.2.1). Catalysed by purine-nucleoside phosphorylase: M8445_01400, deoD (M8445_11990); purine-nucleoside/S-methyl-5'-thioadenosine phosphorylase / adenosine deaminase: pgeF.
6. Hypoxanthine <=> Xanthine. Hypoxanthine + NAD+ + H2O <=> Xanthine + NADH + H+ (R01768, EC 1.17.1.4). Catalysed by xanthine dehydrogenase YagR molybdenum-binding subunit: M8445_09420, M8445_12825; xanthine dehydrogenase YagS FAD-binding subunit: M8445_09415, M8445_12830; xanthine dehydrogenase small subunit: M8445_16210; xanthine dehydrogenase large subunit: xdhB (M8445_16215); xanthine dehydrogenase YagT iron-sulfur-binding subunit: M8445_09410, M8445_12835.
7. Xanthine <=> Urate. Xanthine + NAD+ + H2O <=> Urate + NADH + H+ (R02103, EC 1.17.1.4). Catalysed by xanthine dehydrogenase YagR molybdenum-binding subunit: M8445_09420, M8445_12825; xanthine dehydrogenase YagS FAD-binding subunit: M8445_09415, M8445_12830; xanthine dehydrogenase small subunit: M8445_16210; xanthine dehydrogenase large subunit: xdhB; xanthine dehydrogenase YagT iron-sulfur-binding subunit: M8445_09410, M8445_12835.

[Menaquinone biosynthesis, futalosine pathway (module M00930, complete in this genome)]
1. Chorismate <=> 3-[(1-Carboxyvinyl)oxy]benzoate. Chorismate <=> 3-[(1-Carboxyvinyl)oxy]benzoate + H2O (R10666, EC 4.2.1.151). Catalysed by chorismate dehydratase: M8445_05690.
2. 3-[(1-Carboxyvinyl)oxy]benzoate <=> 6-Amino-6-deoxyfutalosine. S-Adenosyl-L-methionine + 3-[(1-Carboxyvinyl)oxy]benzoate + H2O <=> 6-Amino-6-deoxyfutalosine + L-Methionine + HCO3- (R10667, EC 2.5.1.120). Catalysed by aminodeoxyfutalosine synthase: mqnE (M8445_05700).
3. 6-Amino-6-deoxyfutalosine <=> Futalosine. 6-Amino-6-deoxyfutalosine + H2O <=> Futalosine + Ammonia (R10695, EC 3.5.4.40). Catalysed by aminodeoxyfutalosine deaminase: M8445_11200.
4. Futalosine <=> Dehypoxanthine futalosine. Futalosine + H2O <=> Dehypoxanthine futalosine + Hypoxanthine (R08587, EC 3.2.2.26). Catalysed by futalosine hydrolase: mqnB (M8445_08565).
5. Dehypoxanthine futalosine <=> Cyclic dehypoxanthine futalosine. Dehypoxanthine futalosine + S-Adenosyl-L-methionine <=> Cyclic dehypoxanthine futalosine + 5'-Deoxyadenosine + L-Methionine (R08588, EC 1.21.98.1). Catalysed by cyclic dehypoxanthinyl futalosine synthase: mqnC (M8445_10215).
6. Cyclic dehypoxanthine futalosine <=> 1,4-Dihydroxy-6-naphthoate. Cyclic dehypoxanthine futalosine <=> 1,4-Dihydroxy-6-naphthoate + Glycerone (R08589, EC 4.1.99.29). Catalysed by 5,8-dihydroxy-2-naphthoate synthase: M8445_09840.

[Lysine biosynthesis, mediated by LysW, 2-aminoadipate => lysine (module M00031, complete in this genome)]
1. L-2-Aminoadipate <=> LysW-gamma-L-alpha-aminoadipate. L-2-Aminoadipate + alpha-Aminoadipate carrier protein LysW + ATP <=> LysW-gamma-L-alpha-aminoadipate + ADP + Orthophosphate (R09775, EC 6.3.2.43). Catalysed by [lysine-biosynthesis-protein LysW]---L-2-aminoadipate ligase: lysX (M8445_12315).
2. LysW-gamma-L-alpha-aminoadipate <=> LysW-gamma-L-alpha-aminoadipyl 6-phosphate. LysW-gamma-L-alpha-aminoadipate + ATP <=> LysW-gamma-L-alpha-aminoadipyl 6-phosphate + ADP (R09776, EC 2.7.2.17). Catalysed by [amino group carrier protein]-L-2-aminoadipate/L-glutamate 6-kinase: M8445_13830.
3. LysW-gamma-L-alpha-aminoadipyl 6-phosphate <=> LysW-gamma-L-alpha-aminoadipate 6-semialdehyde. LysW-gamma-L-alpha-aminoadipyl 6-phosphate + NADPH + H+ <=> LysW-gamma-L-alpha-aminoadipate 6-semialdehyde + NADP+ + Orthophosphate (R09777, EC 1.2.1.103). Catalysed by [amino group carrier protein]-6-phospho-L-2-aminoadipate/5-phospho-L-glutamate reductase: argC (M8445_13445).
4. LysW-gamma-L-alpha-aminoadipate 6-semialdehyde <=> LysW-gamma-L-lysine. LysW-gamma-L-alpha-aminoadipate 6-semialdehyde + L-Glutamate <=> LysW-gamma-L-lysine + 2-Oxoglutarate (R09778, EC 2.6.1.118). Catalysed by [amino-group carrier protein]-gamma-(L-lysyl/L-ornithyl)-L-glutamate aminotransferase: M8445_14770.
5. LysW-gamma-L-lysine <=> L-Lysine. LysW-gamma-L-lysine + H2O <=> L-Lysine + alpha-Aminoadipate carrier protein LysW (R09779, EC 3.5.1.130). Catalysed by [amino group carrier protein]-lysine/ornithine hydrolase: M8445_02580.

[Guanine ribonucleotide biosynthesis, IMP => GDP,GTP (module M00050, complete in this genome)]
1. IMP <=> Xanthosine 5'-phosphate. IMP + NAD+ + H2O <=> Xanthosine 5'-phosphate + NADH + H+ (R01130, EC 1.1.1.205). Catalysed by IMP dehydrogenase: guaB (M8445_08890).
2. Xanthosine 5'-phosphate <=> GMP. ATP + Xanthosine 5'-phosphate + Ammonia <=> AMP + Diphosphate + GMP (R01230, EC 6.3.5.2). Catalysed by GMP synthase (glutamine-hydrolysing): guaA (M8445_09775). Alternatively: ATP + Xanthosine 5'-phosphate + L-Glutamine + H2O <=> AMP + Diphosphate + GMP + L-Glutamate (R01231, EC 6.3.5.2). Catalysed by GMP synthase (glutamine-hydrolysing): guaA.
3. GMP <=> GDP. ATP + GMP <=> ADP + GDP (R00332, EC 2.7.4.8). Catalysed by guanylate kinase: gmk (M8445_04530).
4. GDP <=> GTP. ATP + GDP <=> ADP + GTP (R00330, EC 2.7.4.6). Catalysed by nucleoside-diphosphate kinase: ndk.

[Pyrimidine ribonucleotide biosynthesis, UMP => UDP/UTP,CDP/CTP (module M00052, complete in this genome)]
1. UMP <=> UDP. ATP + UMP <=> ADP + UDP (R00158, EC 2.7.4.22). Catalysed by uridylate kinase: pyrH (M8445_10820).
2. UDP <=> UTP. ATP + UDP <=> ADP + UTP (R00156, EC 2.7.4.6). Catalysed by nucleoside-diphosphate kinase: ndk.
3. UTP <=> CTP. ATP + UTP + Ammonia <=> ADP + Orthophosphate + CTP (R00571, EC 6.3.4.2). Catalysed by CTP synthase: M8445_09120. Alternatively: ATP + UTP + L-Glutamine + H2O <=> ADP + Orthophosphate + CTP + L-Glutamate (R00573, EC 6.3.4.2). Catalysed by CTP synthase: M8445_09120.
4. CTP <=> CDP. ATP + CDP <=> ADP + CTP (R00570, EC 2.7.4.6). Catalysed by nucleoside-diphosphate kinase: ndk.

[Lysine biosynthesis, 2-oxoglutarate => 2-oxoadipate (module M00433, complete in this genome)]
1. 2-Oxoglutarate + Acetyl-CoA <=> (R)-2-Hydroxybutane-1,2,4-tricarboxylate. Acetyl-CoA + H2O + 2-Oxoglutarate <=> (R)-2-Hydroxybutane-1,2,4-tricarboxylate + CoA (R00271, EC 2.3.3.14). Catalysed by homocitrate synthase: lysS (M8445_11600).
2. (R)-2-Hydroxybutane-1,2,4-tricarboxylate <=> (Z)-But-1-ene-1,2,4-tricarboxylate. (R)-2-Hydroxybutane-1,2,4-tricarboxylate <=> (Z)-But-1-ene-1,2,4-tricarboxylate + H2O (R03444, EC 4.2.1.114). Catalysed by methanogen homoaconitase large subunit: M8445_12290; methanogen homoaconitase small subunit: M8445_12300.
3. (Z)-But-1-ene-1,2,4-tricarboxylate <=> Homoisocitrate. Homoisocitrate <=> (Z)-But-1-ene-1,2,4-tricarboxylate + H2O (R04371, EC 4.2.1.114). Catalysed by methanogen homoaconitase large subunit: M8445_12290; methanogen homoaconitase small subunit: M8445_12300.
Alternative to steps 2-3: (R)-2-Hydroxybutane-1,2,4-tricarboxylate <=> Homoisocitrate (R09720, EC 4.2.1.114). Catalysed by methanogen homoaconitase large subunit: M8445_12290; methanogen homoaconitase small subunit: M8445_12300.
4. Homoisocitrate <=> 2-Oxoadipate. Homoisocitrate + NAD+ <=> 2-Oxoadipate + CO2 + NADH + H+ (R01934, EC 1.1.1.87). Catalysed by homoisocitrate dehydrogenase: M8445_09600.

[Pentose phosphate pathway, oxidative phase, glucose-6P => ribulose-5P (module M00006, complete in this genome)]
1. beta-D-Glucose 6-phosphate <=> D-Glucono-1,5-lactone 6-phosphate. beta-D-Glucose 6-phosphate + NADP+ <=> D-Glucono-1,5-lactone 6-phosphate + NADPH + H+ (R02736, EC 1.1.1.363, 1.1.1.49). Catalysed by glucose-6-phosphate 1-dehydrogenase: zwf (M8445_10190). Alternatively: beta-D-Glucose 6-phosphate + NAD+ <=> D-Glucono-1,5-lactone 6-phosphate + NADH + H+ (R10907, EC 1.1.1.363). Catalysed by glucose-6-phosphate 1-dehydrogenase: zwf.
2. D-Glucono-1,5-lactone 6-phosphate <=> 6-Phospho-D-gluconate. D-Glucono-1,5-lactone 6-phosphate + H2O <=> 6-Phospho-D-gluconate (R02035, EC 3.1.1.31). Catalysed by 6-phosphogluconolactonase: pgl (M8445_10180).
3. 6-Phospho-D-gluconate <=> D-Ribulose 5-phosphate. 6-Phospho-D-gluconate + NADP+ <=> D-Ribulose 5-phosphate + CO2 + NADPH + H+ (R01528, EC 1.1.1.44). Catalysed by 6-phosphogluconate dehydrogenase: gnd (M8445_03745). Alternatively: 6-Phospho-D-gluconate + NAD+ <=> D-Ribulose 5-phosphate + CO2 + NADH + H+ (R10221, EC 1.1.1.343). Catalysed by 6-phosphogluconate dehydrogenase: gnd.

[Coenzyme A biosynthesis, pantothenate => CoA (module M00120, complete in this genome)]
1. Pantothenate <=> D-4'-Phosphopantothenate. ATP + Pantothenate <=> ADP + D-4'-Phosphopantothenate (R03018, EC 2.7.1.33). Catalysed by type III pantothenate kinase: M8445_02415.
2. D-4'-Phosphopantothenate <=> (R)-4'-Phosphopantothenoyl-L-cysteine. CTP + D-4'-Phosphopantothenate + L-Cysteine <=> CMP + Diphosphate + (R)-4'-Phosphopantothenoyl-L-cysteine (R04231, EC 6.3.2.5). Catalysed by phosphopantothenoylcysteine decarboxylase / phosphopantothenate---cysteine ligase: coaBC (M8445_06170).
3. (R)-4'-Phosphopantothenoyl-L-cysteine <=> Pantetheine 4'-phosphate. (R)-4'-Phosphopantothenoyl-L-cysteine <=> Pantetheine 4'-phosphate + CO2 (R03269, EC 4.1.1.36). Catalysed by phosphopantothenoylcysteine decarboxylase / phosphopantothenate---cysteine ligase: coaBC.
4. Pantetheine 4'-phosphate <=> Dephospho-CoA. ATP + Pantetheine 4'-phosphate <=> Diphosphate + Dephospho-CoA (R03035, EC 2.7.7.3). Catalysed by pantetheine-phosphate adenylyltransferase: coaD (M8445_06195).
5. Dephospho-CoA <=> CoA. ATP + Dephospho-CoA <=> ADP + CoA (R00130, EC 2.7.1.24). Catalysed by dephospho-CoA kinase: coaE (M8445_09125).

[Molybdenum cofactor biosynthesis, GTP => molybdenum cofactor (module M00880, complete in this genome)]
1. GTP <=> (8S)-3',8-Cyclo-7,8-dihydroguanosine 5'-triphosphate. GTP + S-Adenosyl-L-methionine + Reduced acceptor <=> (8S)-3',8-Cyclo-7,8-dihydroguanosine 5'-triphosphate + 5'-Deoxyadenosine + L-Methionine + Acceptor (R09394, EC 4.1.99.22). Catalysed by GTP 3',8-cyclase: moaA (M8445_07750).
2. (8S)-3',8-Cyclo-7,8-dihydroguanosine 5'-triphosphate <=> Precursor Z. (8S)-3',8-Cyclo-7,8-dihydroguanosine 5'-triphosphate + H2O <=> Precursor Z + Diphosphate (R11372, EC 4.6.1.17). Catalysed by cyclic pyranopterin monophosphate synthase: moaC (M8445_03425).
3. Precursor Z <=> Molybdopterin. Precursor Z + 2 Thiocarboxy-[sulfur-carrier protein] <=> Molybdopterin + 2 Sulfur-carrier protein (R09395, EC 2.8.1.12). Catalysed by MoaE-MoaD fusion protein: moaD (M8445_03485).
4. Molybdopterin <=> Adenylated molybdopterin. ATP + Molybdopterin <=> Diphosphate + Adenylated molybdopterin (R09726, EC 2.7.7.75). Catalysed by molybdopterin adenylyltransferase: M8445_11935.
5. Adenylated molybdopterin <=> Molybdoenzyme molybdenum cofactor. Adenylated molybdopterin + Molybdate <=> Molybdoenzyme molybdenum cofactor + AMP + H2O (R09735, EC 2.10.1.1). Catalysed by molybdopterin molybdotransferase: M8445_00670.

[Adenine ribonucleotide biosynthesis, IMP => ADP,ATP (module M00049, complete in this genome)]
1. IMP <=> N6-(1,2-Dicarboxyethyl)-AMP. GTP + IMP + L-Aspartate <=> GDP + Orthophosphate + N6-(1,2-Dicarboxyethyl)-AMP (R01135, EC 6.3.4.4). Catalysed by adenylosuccinate synthase: M8445_02705.
2. N6-(1,2-Dicarboxyethyl)-AMP <=> AMP. N6-(1,2-Dicarboxyethyl)-AMP <=> Fumarate + AMP (R01083, EC 4.3.2.2). Catalysed by adenylosuccinate lyase: purB.
3. AMP <=> ADP. ATP + AMP <=> 2 ADP (R00127, EC 2.7.4.3). Catalysed by adenylate kinase: M8445_01765.
4. ADP <=> ATP. ATP + NDP <=> ADP + Nucleoside triphosphate (R00331, EC 2.7.4.6). Catalysed by nucleoside-diphosphate kinase: ndk.

[Assimilatory sulfate reduction, sulfate => H2S (module M00176, complete in this genome)]
1. Sulfate <=> Adenylyl sulfate. ATP + Sulfate <=> Diphosphate + Adenylyl sulfate (R00529, EC 2.7.7.4). Catalysed by sulfate adenylyltransferase: sat (M8445_11625).
2. Adenylyl sulfate <=> 3'-Phosphoadenylyl sulfate. ATP + Adenylyl sulfate <=> ADP + 3'-Phosphoadenylyl sulfate (R00509, EC 2.7.1.25). Catalysed by adenylylsulfate kinase: cysC (M8445_11635).
3. 3'-Phosphoadenylyl sulfate <=> Sulfite. Thioredoxin + 3'-Phosphoadenylyl sulfate <=> Thioredoxin disulfide + Sulfite + Adenosine 3',5'-bisphosphate (R02021, EC 1.8.4.8). Catalysed by phosphoadenosine phosphosulfate reductase: M8445_11630.
4. Sulfite <=> Hydrogen sulfide. Hydrogen sulfide + 6 Oxidized ferredoxin + 3 H2O <=> Sulfite + 6 Reduced ferredoxin + 6 H+ (R00859, EC 1.8.7.1). Catalysed by sulfite reductase (ferredoxin): M8445_11640.

[Glycine cleavage system (module M00621, complete in this genome)]
1. Glycine + Lipoylprotein <=> [Protein]-S8-aminomethyldihydrolipoyllysine + CO2 (R03425, EC 1.4.4.2). Catalysed by glycine cleavage system P protein (glycine dehydrogenase): gcvP (M8445_08065).
2. [Protein]-S8-aminomethyldihydrolipoyllysine + Tetrahydrofolate <=> Dihydrolipoylprotein + 5,10-Methylenetetrahydrofolate + Ammonia (R04125, EC 2.1.2.10). Catalysed by glycine cleavage system T protein (aminomethyltransferase): gcvT (M8445_08075).
3. Dihydrolipoylprotein <=> Lipoylprotein. Dihydrolipoylprotein + NAD+ <=> Lipoylprotein + NADH + H+ (R03815, EC 1.8.1.4). Catalysed by dihydrolipoyl dehydrogenase: lpdA.
4. From the substrate of step 2: Glycine + Tetrahydrofolate <=> Ammonia + 5,10-Methylenetetrahydrofolate. Glycine + Tetrahydrofolate + NAD+ <=> 5,10-Methylenetetrahydrofolate + Ammonia + CO2 + NADH + H+ (R01221, EC 1.4.1.27). Catalysed by glycine cleavage system P protein (glycine dehydrogenase): gcvP; dihydrolipoyl dehydrogenase: lpdA; glycine cleavage system T protein (aminomethyltransferase): gcvT; glycine cleavage system H protein: gcvH (M8445_08070).

[Galactose degradation, Leloir pathway, galactose => alpha-D-glucose-1P (module M00632, complete in this genome)]
1. D-Galactose <=> alpha-D-Galactose (R10619, EC 5.1.3.3). Catalysed by aldose 1-epimerase: M8445_07415.
2. alpha-D-Galactose <=> alpha-D-Galactose 1-phosphate. ATP + alpha-D-Galactose <=> ADP + alpha-D-Galactose 1-phosphate (R01092, EC 2.7.1.6). Catalysed by galactokinase: galK (M8445_14250).
3. alpha-D-Galactose 1-phosphate + UDP-glucose <=> UDP-alpha-D-galactose + D-Glucose 1-phosphate. UDP-glucose + alpha-D-Galactose 1-phosphate <=> D-Glucose 1-phosphate + UDP-alpha-D-galactose (R00955, EC 2.7.7.12). Catalysed by UDPglucose--hexose-1-phosphate uridylyltransferase: galT (M8445_14245).
4. UDP-alpha-D-galactose <=> UDP-glucose. UDP-glucose <=> UDP-alpha-D-galactose (R00291, EC 5.1.3.2). Catalysed by UDP-glucose 4-epimerase: galE (M8445_05680), M8445_15300.

[Leucine biosynthesis, 2-oxoisovalerate => 2-oxoisocaproate (module M00432, complete in this genome)]
1. 3-Methyl-2-oxobutanoic acid + Acetyl-CoA <=> alpha-Isopropylmalate. alpha-Isopropylmalate + CoA <=> Acetyl-CoA + 3-Methyl-2-oxobutanoic acid + H2O (R01213, EC 2.3.3.13). Catalysed by 2-isopropylmalate synthase: M8445_14735.
